Propanoate metabolism in Ligilactobacillus salivarius
Subsystem of Lactobacillus salivarius strain KLA001 (Tjmoutinho/Lactobacillus), a genome-scale metabolic model of Ligilactobacillus salivarius. It holds 8 reactions and 10 genes.
The model file names no subsystems; reactions are grouped by the subsystem or pathway that their identifiers have in BiGG, VMH, KEGG or MetaCyc, so a group may be only a fragment of its pathway.

1. (S)-2-Methyl-3-oxopropanoyl-CoA:pyruvate carboxyltransferase, EC 2.1.3.1
   Pyruvate + D-methylmalonyl-CoA <-> Oxaloacetate + Propionyl-CoA  (cytosol)
   Genes: 1624__SBML_DOTfSBML_DOT__peg_._1273

2. Malonyl-CoA:pyruvate carboxytransferase, EC 2.1.3.1
   Pyruvate + Malonyl-CoA <-> Acetyl-CoA + Oxaloacetate  (cytosol)
   Genes: 1624__SBML_DOTfSBML_DOT__peg_._1273

3. propanoyl-CoA:formate C-propanoyltransferase, EC 2.3.1.-, 2.3.1.54
   CoA + 2-Oxobutyrate <-> Formate + Propionyl-CoA  (cytosol)
   Genes: 1624__SBML_DOTfSBML_DOT__peg_._1173

4. propanoyl-CoA:phosphate propanoyltransferase, EC 2.3.1.-, 2.3.1.222, 2.3.1.8
   Phosphate + Propionyl-CoA <-> CoA + Propionyl phosphate  (cytosol)
   Genes: 1624__SBML_DOTfSBML_DOT__peg_._257

5. ATP:propanoate phosphotransferase, EC 2.7.2.1, 2.7.2.15
   ATP + Propionate <-> ADP + Propionyl phosphate  (cytosol)
   Genes: 1624__SBML_DOTfSBML_DOT__peg_._1533 or 1624__SBML_DOTfSBML_DOT__peg_._830

6. 3-oxopropanoate:NADP+ oxidoreductase (CoA-malonylating), EC 1.2.1.-, 1.2.1.18, 1.2.1.75
   NADP + CoA + 3-Oxopropanoate <-> NADPH + H+ + Malonyl-CoA  (cytosol)
   Genes: 1624__SBML_DOTfSBML_DOT__peg_._138

7. (S)-Methylmalonyl-CoA hydrolase, EC 3.1.2.17
   H2O + D-methylmalonyl-CoA <-> CoA + H+ + Methylmalonate  (cytosol)
   Genes: 1624__SBML_DOTfSBML_DOT__peg_._1031

8. 2-Hydroxybutyrate:NAD+ oxidoreductase, EC 1.1.1.27
   NAD + 2-Hydroxybutyrate <-> NADH + H+ + 2-Oxobutyrate  (cytosol)
   Genes: 1624__SBML_DOTfSBML_DOT__peg_._1859 or 1624__SBML_DOTfSBML_DOT__peg_._2165 or 1624__SBML_DOTfSBML_DOT__peg_._778